A KEGG organism pathway
Organism: Sporosarcina sp. Te-1 (Prokaryotes > Bacteria > Bacilli > Sporosarcina)
Derived from the reference map by orthology, which does not show that the pathway is active here.

Reactions:
* Acetyl-CoA <=> Acetoacetyl-CoA. 2 Acetyl-CoA <=> CoA + Acetoacetyl-CoA (R00238, EC 2.3.1.9). Catalysed by acetyl-CoA C-acetyltransferase: J3U78_05290, J3U78_18555, J3U78_20535.
* (S)-3-Hydroxy-3-methylglutaryl-CoA => Acetoacetate + Acetyl-CoA. (S)-3-Hydroxy-3-methylglutaryl-CoA <=> Acetyl-CoA + Acetoacetate (R01360, EC 4.1.3.4). Catalysed by hydroxymethylglutaryl-CoA lyase: J3U78_05295, J3U78_19775.
* Succinate semialdehyde => Succinate. Succinate semialdehyde + NAD+ + H2O <=> Succinate + NADH + H+ (R00713, EC 1.2.1.16). Catalysed by succinate-semialdehyde dehydrogenase / glutarate-semialdehyde dehydrogenase: J3U78_03835.
* Succinate semialdehyde => Succinate. Succinate semialdehyde + NADP+ + H2O <=> Succinate + NADPH + H+ (R00714, EC 1.2.1.16, 1.2.1.79). Catalysed by succinate-semialdehyde dehydrogenase / glutarate-semialdehyde dehydrogenase: J3U78_03835.
* Acetoacetate <=> Acetoacetyl-CoA. Succinyl-CoA + Acetoacetate <=> Succinate + Acetoacetyl-CoA (R00410, EC 2.8.3.5). Catalysed by 3-oxoacid CoA-transferase subunit A: J3U78_00390; 3-oxoacid CoA-transferase subunit B: J3U78_00395.
* Succinate <=> Fumarate. Quinone + Succinate <=> Hydroquinone + Fumarate (R02164, EC 1.3.5.1). Catalysed by succinate dehydrogenase flavoprotein subunit: sdhA (J3U78_01165); succinate dehydrogenase iron-sulfur subunit: sdhB (J3U78_01170); succinate dehydrogenase cytochrome b subunit: J3U78_01160.
* Pyruvate => (S)-2-Acetolactate. (S)-2-Acetolactate + CO2 <=> 2 Pyruvate (R00226, EC 2.2.1.6). Catalysed by acetolactate synthase I/II/III large subunit: J3U78_19570, ilvB (J3U78_20560); acetolactate synthase I/III small subunit: ilvN (J3U78_20565).
* Butanal => Butanoyl-CoA. Butanal + CoA + NAD+ <=> Butanoyl-CoA + NADH + H+ (R01172, EC 1.2.1.10, 1.2.1.87). Catalysed by acetaldehyde dehydrogenase (acetylating): J3U78_17325; acetaldehyde/propanal dehydrogenase: J3U78_11180.
* Butanoyl-CoA <=> Butanoylphosphate. Butanoyl-CoA + Orthophosphate <=> CoA + Butanoylphosphate (R01174, EC 2.3.1.19). Catalysed by phosphate butyryltransferase: yqiS (J3U78_02470).
* Butanoyl-CoA => Crotonoyl-CoA. Butanoyl-CoA + FAD <=> FADH2 + Crotonoyl-CoA (R01175, EC 1.3.8.1). Catalysed by butyryl-CoA dehydrogenase: J3U78_18570.
* Butanoic acid <=> Butanoylphosphate. ATP + Butanoic acid <=> ADP + Butanoylphosphate (R01688, EC 2.7.2.7). Catalysed by butyrate kinase: J3U78_02480.
* (S)-3-Hydroxybutanoyl-CoA <=> Acetoacetyl-CoA. (S)-3-Hydroxybutanoyl-CoA + NAD+ <=> Acetoacetyl-CoA + NADH + H+ (R01975, EC 1.1.1.35). Catalysed by 3-hydroxyacyl-CoA dehydrogenase: J3U78_08235.
* (S)-3-Hydroxybutanoyl-CoA <=> Acetoacetyl-CoA. (S)-3-Hydroxybutanoyl-CoA + NADP+ <=> Acetoacetyl-CoA + NADPH + H+ (R01976, EC 1.1.1.157). Catalysed by 3-hydroxybutyryl-CoA dehydrogenase: J3U78_18560, J3U78_19555.
* Succinyl-CoA <=> Succinate. Succinyl-CoA + Acetate <=> Acetyl-CoA + Succinate (R10343, EC 2.8.3.18). Catalysed by succinyl-CoA:acetate CoA-transferase: J3U78_14520.

This pathway is Butanoate metabolism - Sporosarcina sp. Te-1.
KEGG pathway spoo00650
Class: Metabolism > Carbohydrate metabolism
